A KEGG organism pathway
Organism: Globicatella sanguinis (Prokaryotes > Bacteria > Bacilli > Globicatella)
Projected from a reference pathway through KEGG orthologs, so not all of it need apply to this organism.
Only part of this genome's gene assignments is listed here.

[Reaction sequence 1]
(1) ADP => dADP. dADP + Thioredoxin disulfide + H2O <=> Thioredoxin + ADP (R02017, EC 1.17.4.1). Catalysed by ribonucleoside-diphosphate reductase alpha chain: nrdE (CYJ72_008080); ribonucleoside-diphosphate reductase beta chain: nrdF (CYJ72_008085).
(2) dADP <=> dATP. ATP + dADP <=> ADP + dATP (R01137, EC 2.7.4.6). Catalysed by nucleoside-diphosphate kinase: ndk (CYJ72_005185).
(3) New starting compound: GDP => dGDP. dGDP + Thioredoxin disulfide + H2O <=> GDP + Thioredoxin (R02019, EC 1.17.4.1). Catalysed by ribonucleoside-diphosphate reductase alpha chain: nrdE; ribonucleoside-diphosphate reductase beta chain: nrdF.
(4) dGDP <=> dGTP. ATP + dGDP <=> ADP + dGTP (R01857, EC 2.7.4.6). Catalysed by nucleoside-diphosphate kinase: ndk.
(5) New starting compound: CDP => dCDP. dCDP + Thioredoxin disulfide + H2O <=> Thioredoxin + CDP (R02024, EC 1.17.4.1). Catalysed by ribonucleoside-diphosphate reductase alpha chain: nrdE; ribonucleoside-diphosphate reductase beta chain: nrdF.
(6) dCDP <=> dCTP. ATP + dCDP <=> ADP + dCTP (R02326, EC 2.7.4.6). Catalysed by nucleoside-diphosphate kinase: ndk.
(7) New starting compound: UDP <=> dUDP. dUDP + Thioredoxin disulfide + H2O <=> Thioredoxin + UDP (R02018, EC 1.17.4.1). Catalysed by ribonucleoside-diphosphate reductase alpha chain: nrdE; ribonucleoside-diphosphate reductase beta chain: nrdF.
(8) dUDP <=> dUTP. ATP + dUDP <=> ADP + dUTP (R02331, EC 2.7.4.6). Catalysed by nucleoside-diphosphate kinase: ndk.

[Reaction sequence 2]
(1) UDP <=> dUDP. Reaction R02018 (nrdE, nrdF), as in step 7 of reaction sequence 1.
(2) dUDP <=> dUTP. Reaction R02331 (ndk), as in step 8 of reaction sequence 1.
(3) dUTP => dUMP. dUTP + H2O <=> dUMP + Diphosphate (R02100, EC 3.6.1.23). Catalysed by dUTP diphosphatase: CYJ72_005880.
(4) dUMP => dTMP. dUMP + 5,10-Methylenetetrahydrofolate <=> Dihydrofolate + dTMP (R02101, EC 2.1.1.45). Catalysed by thymidylate synthase: CYJ72_000945.
(5) dTMP => dTDP. ATP + dTMP <=> ADP + dTDP (R02094, EC 2.7.4.9). Catalysed by dTMP kinase: tmk (CYJ72_006950).
(6) dTDP <=> dTTP. ATP + dTDP <=> ADP + dTTP (R02093, EC 2.7.4.6). Catalysed by nucleoside-diphosphate kinase: ndk.

[Reaction sequence 3]
(1) IMP => Xanthosine 5'-phosphate. IMP + NAD+ + H2O <=> Xanthosine 5'-phosphate + NADH + H+ (R01130, EC 1.1.1.205). Catalysed by IMP dehydrogenase: guaB (CYJ72_006885).
(2) Xanthosine 5'-phosphate => GMP. ATP + Xanthosine 5'-phosphate + Ammonia <=> AMP + Diphosphate + GMP (R01230, EC 6.3.5.2). Catalysed by GMP synthase (glutamine-hydrolysing): guaA (CYJ72_003595). Alternatively: ATP + Xanthosine 5'-phosphate + L-Glutamine + H2O <=> AMP + Diphosphate + GMP + L-Glutamate (R01231, EC 6.3.5.2). Catalysed by GMP synthase (glutamine-hydrolysing): guaA.
(3) GMP <=> GDP. ATP + GMP <=> ADP + GDP (R00332, EC 2.7.4.8). Catalysed by guanylate kinase: gmk (CYJ72_010555).
(4) GDP <=> GTP. ATP + GDP <=> ADP + GTP (R00330, EC 2.7.4.6). Catalysed by nucleoside-diphosphate kinase: ndk.

[Reaction sequence 4 (genes listed for only part of it)]
(1) UMP <=> UDP. ATP + UMP <=> ADP + UDP (R00158, EC 2.7.4.22). Catalysed by uridylate kinase: pyrH (CYJ72_000120).
(2) UDP <=> UTP. ATP + UDP <=> ADP + UTP (R00156, EC 2.7.4.6). Catalysed by nucleoside-diphosphate kinase: ndk.
(3) UTP => CTP. Reaction R00571 or R00573.
(4) CTP <=> CDP. ATP + CDP <=> ADP + CTP (R00570, EC 2.7.4.6). Catalysed by nucleoside-diphosphate kinase: ndk.

[Reaction sequence 5 (genes listed for only part of it)]
(1) GMP => Guanosine. Reaction R01227.
(2) Guanosine <=> Guanine. Guanosine + Orthophosphate <=> Guanine + alpha-D-Ribose 1-phosphate (R02147, EC 2.4.2.1). Catalysed by purine-nucleoside phosphorylase: CYJ72_001655; purine-nucleoside phosphorylase: deoD (CYJ72_000090); purine-nucleoside/S-methyl-5'-thioadenosine phosphorylase / adenosine deaminase: pgeF (CYJ72_006170).
(3) Guanine => Xanthine. Guanine + H2O <=> Xanthine + Ammonia (R01676, EC 3.5.4.3). Catalysed by guanine deaminase: guaD (CYJ72_004875).
(4) Xanthine => Urate. Reaction R02103 or R02107.

[Further reactions]
  Adenosine => Inosine. Adenosine + H2O <=> Inosine + Ammonia (R01560, EC 3.5.4.4). Catalysed by purine-nucleoside/S-methyl-5'-thioadenosine phosphorylase / adenosine deaminase: pgeF.
  Inosine <=> Hypoxanthine. Inosine + Orthophosphate <=> Hypoxanthine + alpha-D-Ribose 1-phosphate (R01863, EC 2.4.2.1). Catalysed by purine-nucleoside phosphorylase: CYJ72_001655; purine-nucleoside phosphorylase: deoD; purine-nucleoside/S-methyl-5'-thioadenosine phosphorylase / adenosine deaminase: pgeF.
  ADP <=> ATP. ATP + NDP <=> ADP + Nucleoside triphosphate (R00331, EC 2.7.4.6). Catalysed by nucleoside-diphosphate kinase: ndk.
  Hypoxanthine => IMP. IMP + Diphosphate <=> Hypoxanthine + 5-Phospho-alpha-D-ribose 1-diphosphate (R01132, EC 2.4.2.8). Catalysed by hypoxanthine phosphoribosyltransferase: hpt (CYJ72_004660).
  GMP => IMP. IMP + Ammonia + NADP+ <=> GMP + NADPH + H+ (R01134, EC 1.7.1.7). Catalysed by GMP reductase: guaC (CYJ72_008035).
  Deoxyguanosine <=> Guanine. Deoxyguanosine + Orthophosphate <=> Guanine + 2-Deoxy-D-ribose 1-phosphate (R01969, EC 2.4.2.1). Catalysed by purine-nucleoside phosphorylase: CYJ72_001655; purine-nucleoside phosphorylase: deoD.
  Guanine => GMP. GMP + Diphosphate <=> Guanine + 5-Phospho-alpha-D-ribose 1-diphosphate (R01229, EC 2.4.2.22, 2.4.2.8). Catalysed by hypoxanthine phosphoribosyltransferase: hpt; xanthine phosphoribosyltransferase: CYJ72_007300.
  dGMP <=> dGDP. ATP + dGMP <=> ADP + dGDP (R02090, EC 2.7.4.8). Catalysed by guanylate kinase: gmk.
  Cytosine => Uracil. Cytosine + H2O <=> Uracil + Ammonia (R00974, EC 3.5.4.1). Catalysed by cytosine/creatinine deaminase: codA (CYJ72_009140).
  Uracil => UMP. UMP + Diphosphate <=> Uracil + 5-Phospho-alpha-D-ribose 1-diphosphate (R00966, EC 2.4.2.9). Catalysed by uracil phosphoribosyltransferase: upp (CYJ72_003670); pyrimidine operon attenuation protein / uracil phosphoribosyltransferase: pyrR (CYJ72_000625).
  Uridine => UMP. ATP + Uridine <=> ADP + UMP (R00964, EC 2.7.1.48). Catalysed by uridine kinase: udk (CYJ72_000175).
  Uridine => UMP. GTP + Uridine <=> GDP + UMP (R00968, EC 2.7.1.48). Catalysed by uridine kinase: udk.
  Uridine <=> Uracil. Uridine + Orthophosphate <=> Uracil + alpha-D-Ribose 1-phosphate (R01876, EC 2.4.2.2). Catalysed by pyrimidine-nucleoside phosphorylase: CYJ72_003650.
  Cytidine => CMP. ATP + Cytidine <=> ADP + CMP (R00513, EC 2.7.1.48). Catalysed by uridine kinase: udk.
  CMP <=> CDP. ATP + CMP <=> ADP + CDP (R00512, EC 2.7.4.25). Catalysed by CMP/dCMP kinase: cmk (CYJ72_011570).
  Cytidine => CMP. GTP + Cytidine <=> GDP + CMP (R00517, EC 2.7.1.48). Catalysed by uridine kinase: udk.
  Cytidine => Uridine. Cytidine + H2O <=> Uridine + Ammonia (R01878, EC 3.5.4.5). Catalysed by cytidine deaminase: cdd (CYJ72_002100).
  Cytidine <=> Cytosine. Cytidine + Orthophosphate <=> Cytosine + alpha-D-Ribose 1-phosphate (R02296, EC 2.4.2.2). Catalysed by pyrimidine-nucleoside phosphorylase: CYJ72_003650.
  dUMP => dUDP. ATP + dUMP <=> ADP + dUDP (R02098, EC 2.7.4.9). Catalysed by dTMP kinase: tmk.
  Deoxyuridine => dUMP. ATP + Deoxyuridine <=> ADP + dUMP (R02099, EC 2.7.1.21). Catalysed by thymidine kinase: CYJ72_003695.
  dCMP <=> dCDP. ATP + dCMP <=> ADP + dCDP (R01665, EC 2.7.4.25). Catalysed by CMP/dCMP kinase: cmk.
  Deoxycytidine => Deoxyuridine. Deoxycytidine + H2O <=> Deoxyuridine + Ammonia (R02485, EC 3.5.4.5). Catalysed by cytidine deaminase: cdd.
  Thymidine => dTMP. ATP + Thymidine <=> ADP + dTMP (R01567, EC 2.7.1.21). Catalysed by thymidine kinase: CYJ72_003695.
  Thymidine <=> Thymine. Thymidine + Orthophosphate <=> Thymine + 2-Deoxy-D-ribose 1-phosphate (R01570, EC 2.4.2.2). Catalysed by pyrimidine-nucleoside phosphorylase: CYJ72_003650.
  Adenosine <=> Adenine. Adenosine + Orthophosphate <=> Adenine + alpha-D-Ribose 1-phosphate (R01561, EC 2.4.2.1). Catalysed by purine-nucleoside phosphorylase: CYJ72_001655; purine-nucleoside phosphorylase: deoD; purine-nucleoside/S-methyl-5'-thioadenosine phosphorylase / adenosine deaminase: pgeF.
  Xanthine => Xanthosine 5'-phosphate. Xanthosine 5'-phosphate + Diphosphate <=> Xanthine + 5-Phospho-alpha-D-ribose 1-diphosphate (R02142, EC 2.4.2.22, 2.4.2.8). Catalysed by hypoxanthine phosphoribosyltransferase: hpt; xanthine phosphoribosyltransferase: CYJ72_007300.
  Xanthosine <=> Xanthine. Xanthosine + Orthophosphate <=> Xanthine + alpha-D-Ribose 1-phosphate (R02297, EC 2.4.2.1). Catalysed by purine-nucleoside phosphorylase: CYJ72_001655; purine-nucleoside phosphorylase: deoD.
  ATP => dATP. ATP + Formate <=> dATP + CO2 + H2O (R11634, EC 1.1.98.6). Catalysed by ribonucleoside-triphosphate reductase (formate): nrdD (CYJ72_005680).
  GTP => dGTP. GTP + Formate <=> dGTP + CO2 + H2O (R11633, EC 1.1.98.6). Catalysed by ribonucleoside-triphosphate reductase (formate): nrdD.
  UTP => dUTP. UTP + Formate <=> dUTP + CO2 + H2O (R11635, EC 1.1.98.6). Catalysed by ribonucleoside-triphosphate reductase (formate): nrdD.
  CTP => dCTP. CTP + Formate <=> dCTP + CO2 + H2O (R11636, EC 1.1.98.6). Catalysed by ribonucleoside-triphosphate reductase (formate): nrdD.
  dIDP <=> dITP. ATP + dIDP <=> ADP + dITP (R03530, EC 2.7.4.6). Catalysed by nucleoside-diphosphate kinase: ndk.
  Deoxyinosine <=> Hypoxanthine. Deoxyinosine + Orthophosphate <=> Hypoxanthine + 2-Deoxy-D-ribose 1-phosphate (R02748, EC 2.4.2.1). Catalysed by purine-nucleoside phosphorylase: CYJ72_001655; purine-nucleoside phosphorylase: deoD.
  IDP <=> ITP. ATP + IDP <=> ADP + ITP (R00722, EC 2.7.4.6). Catalysed by nucleoside-diphosphate kinase: ndk.
  Deoxyadenosine <=> Adenine. Deoxyadenosine + Orthophosphate <=> Adenine + 2-Deoxy-D-ribose 1-phosphate (R02557, EC 2.4.2.1). Catalysed by purine-nucleoside phosphorylase: CYJ72_001655; purine-nucleoside phosphorylase: deoD.

The pathway described above: Nucleotide metabolism - Globicatella sanguinis
KEGG pathway gsg01232
Class: Pathway map

[Modules complete in this genome]
  Guanine ribonucleotide biosynthesis, IMP => GDP,GTP (M00050)
  Deoxyribonucleotide biosynthesis, ADP/GDP/CDP/UDP => dATP/dGTP/dCTP/dUTP (M00053)
  Pyrimidine deoxyribonucleotide biosynthesis, UDP => dTTP (M00938)
